One subsystem of Model Exported from COBRA Toolbox (hongzhonglu/yeast_GEM_multi_omics_analysis), a genome-scale metabolic model of Saccharomyces cerevisiae S288C: 10 reactions and 2 genes.

- H2O + Met-Ala <=> L-methionine + L-alanine in the cytoplasm. Methionine aminopeptidase 2 (MAP 2) (MetAP 2) (EC 3.4.11.18) (Peptidase M), encoded by MAP2 [YBL091C] or MAP1 [YLR244C]. added after new annotation (PR #142)
- H2O + Gly-Met => L-methionine + L-glycine in the cytoplasm. dipeptidase, no gene assigned.
- H2O + Ala-Asp => L-aspartate + L-alanine in the cytoplasm. dipeptidase, no gene assigned.
- H2O + Ala-Glu => L-glutamate + L-alanine in the cytoplasm. L-alanyl-gamma-L-glutamate peptidase, no gene assigned.
- H2O + Ala-Gln => L-glutamine + L-alanine in the cytoplasm. cytosol nonspecific dipeptidase, no gene assigned.
- H2O + Ala-His => L-histidine + L-alanine in the cytoplasm. Cytosol non-specific dipeptidase, no gene assigned.
- H2O + Ala-Thr => L-alanine + L-threonine in the cytoplasm. Cytosol non-specific dipeptidase, no gene assigned.
- H2O + Gly-Asn => L-asparagine + L-glycine in the cytoplasm. Cytosol non-specific dipeptidase, no gene assigned.
- H2O + Gly-Gln => L-glutamine + L-glycine in the cytoplasm. Cytosol non-specific dipeptidase, no gene assigned.
- H2O + Gly-Glu => L-glutamate + L-glycine in the cytoplasm. cytosol nonspecific dipeptidase, no gene assigned.

Subsystem: Dipeptidases